Murein Recycling in Clostridium botulinum BKT015925
Subsystem of EMBL GEMs Clostridium botulinum BKT015925, a genome-scale metabolic model of Clostridium botulinum BKT015925. It holds 8 reactions and 5 genes.
The model file names no subsystems; reactions are grouped by the subsystem or pathway that their identifiers have in BiGG, VMH, KEGG or MetaCyc, so a group may be only a fragment of its pathway.

1. Murein D,D-endopeptidase (murein4px4p) (periplasm) (MDDEP1pp)
   H2O + Two disacharide linked murein units, tetrapeptide corsslinked tetrapeptide (A2pm->D-ala) (middle of chain) -> Two linked disacharide tetrapeptide murein units (uncrosslinked, middle of chain)  (periplasm)

2. Murein lytic transglycosylase (murein4p4p) (periplasm) (MLTGY1pp)
   Two linked disacharide tetrapeptide murein units (uncrosslinked, middle of chain) -> 2 N-Acetyl-D-glucosamine(anhydrous)N-Acetylmuramyl-tetrapeptide  (periplasm)
   Genes: WP_013725080.1 or WP_013726287.1

3. N-Acetyl-D-glucosamine(anhydrous)N-Acetylmuramyl-tetrapeptide amidase (periplasm) (AGM4PApp)
   N-Acetyl-D-glucosamine(anhydrous)N-Acetylmuramyl-tetrapeptide + H2O -> L-alanine-D-glutamate-meso-2,6-diaminoheptanedioate-D-alanine + N-Acetyl-D-glucosamine(anhydrous)N-Acetylmuramic acid  (periplasm)
   Genes: WP_013725574.1

4. Tetrapeptide (LalaDgluMdapDala) transport via ABC system (periplasm) (4PEPTabcpp)
   ATP [cytosol] + H2O [cytosol] + L-alanine-D-glutamate-meso-2,6-diaminoheptanedioate-D-alanine [periplasm] -> L-alanine-D-glutamate-meso-2,6-diaminoheptanedioate-D-alanine [cytosol] + ADP [cytosol] + H+ [cytosol] + Phosphate [cytosol]

5. Tetrapeptide L,D-carboxypeptidase (4PCP)
   L-alanine-D-glutamate-meso-2,6-diaminoheptanedioate-D-alanine + H2O -> L-alanine-D-glutamate-meso-2,6-diaminoheptanedioate + D-Alanine  (cytosol)
   Genes: WP_013726654.1

6. L-alanyl-gamma-D-glutamyl-meso-diaminopimelate hydrolase (LADGMDH)
   L-alanine-D-glutamate-meso-2,6-diaminoheptanedioate + H2O -> Meso-2,6-Diaminoheptanedioate + L-alanine-D-glutamate  (cytosol)

7. L-alanyl-gamma-glutamate epimerase (ALAGLUE), EC 5.1.1.20
   L-alanine-D-glutamate <-> L-alanine-L-glutamate  (cytosol)

8. L-alanyl-gamma-L-glutamate peptidase (LALGP), EC 3.4.13.18
   L-alanine-L-glutamate + H2O -> L-Alanine + L-Glutamate  (cytosol)
   Genes: WP_013726564.1

Genes: WP_013726654.1, WP_013725574.1, WP_013726564.1, WP_013725080.1, WP_013726287.1